Putida (Unsaif/metabolic_modelling_advancements): TCA cycle
Organism: Pseudomonas putida KT2440
3 reactions and 4 genes.
The model file names no subsystems; reactions are grouped by the subsystem or pathway that their identifiers have in BiGG, VMH, KEGG or MetaCyc, so a group may be only a fragment of its pathway.

1. Pyruvate carboxylase (PC), EC 6.4.1.1
   ATP + Bicarbonate + Pyruvate => ADP + H+ + Oxaloacetate + Phosphate  (cytosol)
   Genes: NP_747448.1

2. Pyruvate dehydrogenase (dihydrolipoamide dehydrogenase) reversible (PDHcr), EC 1.8.1.4
   NAD+ + Dihydrolipoamide => H+ + NADH + Lipoamide  (cytosol)
   Genes: NP_746304.1 or NP_747467.1

3. Oxoglutarate dehydrogenase (lipoamide) (AKGDa), EC 1.2.4.2
   2-Oxoglutarate + H+ + Lipoamide <=> CO2 + S Succinyldihydrolipoamide  (cytosol)
   Genes: NP_746306.1

Genes: NP_746306.1, NP_747448.1, NP_746304.1, NP_747467.1